StreptococcusEquinus.mdl (vicru93/Community-scale-metabolic-modelling-in-AD): Pentose phosphate pathway
Organism: an organism or community that the file does not name
7 reactions and 14 genes.
The model file names no subsystems; reactions are grouped by the subsystem or pathway that their identifiers have in BiGG, VMH, KEGG or MetaCyc, so a group may be only a fragment of its pathway.

1. 2-Deoxy-D-ribose 1-phosphate 1,5-phosphomutase (rxn01986_c0), EC 5.4.2.7
   deoxyribose-1-phosphate <-> deoxyribose-5-phosphate  (cytosol)
   Genes: REF_streptococcus_equinus_RAST.CDS.597_mRNA and REF_streptococcus_equinus_RAST.CDS.597

2. 2-deoxy-D-ribose-5-phosphate acetaldehyde-lyase (D-glyceraldehyde-3-phosphate-forming) (rxn00784_c0), EC 4.1.2.4
   deoxyribose-5-phosphate <-> Acetaldehyde + Glyceraldehyde3-phosphate  (cytosol)
   Genes: REF_streptococcus_equinus_RAST.CDS.1671 and REF_streptococcus_equinus_RAST.CDS.1671_mRNA

3. Sedoheptulose-7-phosphate:D-glyceraldehyde-3-phosphate glycolaldehyde transferase (rxn01200_c0), EC 2.2.1.1
   Glyceraldehyde3-phosphate + Sedoheptulose7-phosphate <-> ribose-5-phosphate + D-Xylulose5-phosphate  (cytosol)
   Genes: REF_streptococcus_equinus_RAST.CDS.96_mRNA and REF_streptococcus_equinus_RAST.CDS.96

4. D-ribose-5-phosphate aldose-ketose-isomerase (rxn00777_c0), EC 5.3.1.6
   ribose-5-phosphate <-> D-Ribulose5-phosphate  (cytosol)
   Genes: REF_streptococcus_equinus_RAST.CDS.596_mRNA and REF_streptococcus_equinus_RAST.CDS.596

5. D-Ribulose-5-phosphate 3-epimerase (rxn01116_c0), EC 5.1.3.1
   D-Ribulose5-phosphate <-> D-Xylulose5-phosphate  (cytosol)
   Genes: REF_streptococcus_equinus_RAST.CDS.1000 and REF_streptococcus_equinus_RAST.CDS.1000_mRNA

6. ATP:D-ribose-5-phosphate diphosphotransferase (rxn00770_c0), EC 2.7.6.1
   ATP + ribose-5-phosphate <-> AMP + H+ + PRPP  (cytosol)
   Genes: REF_streptococcus_equinus_RAST.CDS.676_mRNA and REF_streptococcus_equinus_RAST.CDS.740 and REF_streptococcus_equinus_RAST.CDS.740_mRNA and REF_streptococcus_equinus_RAST.CDS.676

7. D-Ribose 1,5-phosphomutase (rxn00778_c0), EC 5.4.2.2, 5.4.2.7
   Ribose 1-phosphate <-> ribose-5-phosphate  (cytosol)
   Genes: REF_streptococcus_equinus_RAST.CDS.597_mRNA and REF_streptococcus_equinus_RAST.CDS.597

Genes: REF_streptococcus_equinus_RAST.CDS.596_mRNA, REF_streptococcus_equinus_RAST.CDS.596, REF_streptococcus_equinus_RAST.CDS.1000, REF_streptococcus_equinus_RAST.CDS.1000_mRNA, REF_streptococcus_equinus_RAST.CDS.597_mRNA, REF_streptococcus_equinus_RAST.CDS.597, REF_streptococcus_equinus_RAST.CDS.1671, REF_streptococcus_equinus_RAST.CDS.1671_mRNA, REF_streptococcus_equinus_RAST.CDS.676_mRNA, REF_streptococcus_equinus_RAST.CDS.740, REF_streptococcus_equinus_RAST.CDS.740_mRNA, REF_streptococcus_equinus_RAST.CDS.676, REF_streptococcus_equinus_RAST.CDS.96_mRNA, REF_streptococcus_equinus_RAST.CDS.96